One subsystem of 32019.101 (emmamglass/Bacterial_Pathogens_GENRE_Database), a genome-scale metabolic model of Campylobacter fetus subsp. fetus: 43 reactions and 52 genes.
The model file names no subsystems; reactions are grouped by the subsystem or pathway that their identifiers have in BiGG, VMH, KEGG or MetaCyc, so a group may be only a fragment of its pathway.
Identifiers like cft:CFF04554_1349 are KEGG genes, often of other species, which seem to stand in for this genome's matching genes.

reaction | equation | compartment | EC | gene rule | PMID
ODCase | Orotidylic acid + H+ -> UMP + CO2 | cytosol | 4.1.1.23 | cft:CFF04554_1349 | -
Ump Kinase | ATP + H+ + UMP <-> UDP + ADP | cytosol | 2.7.4.14, 2.7.4.22, 2.7.4.4 | cff:CFF8240_1214 | -
Rxnqt-4150 | H2O + UMP -> Uridine + Phosphate | cytosol | 3.1.3.5 | cff:CFF8240_0325 or cff:CFF8240_1753 or mdv:C5Q96_06450 | -
Deoxycytidine Triphosphate:Dna Deoxynucleotidyltransferase (Dna-Directed) | PPi -> dCTP | cytosol | 2.7.7.7 | rgn:RGna_12450 or cff:CFF8240_0863 or tba:TERMP_01623 or cfv:CFVI03293_1127 or eti:RSTT_250 or cff:CFF8240_0229 or rbar:AWN76_001780 or cfv:CFVI03293_1111 or cff:CFF8240_0002 or mpz:Marpi_0070 or cft:CFF04554_1267 or cft:CFF04554_1435 | -
Dcdp Phosphotransferase | ATP + dCDP <-> ADP + dCTP | cytosol | 2.7.4.6 | cff:CFF8240_0233 | -
Dctp Deaminase | H2O + H+ + dCTP <-> NH3 + dUTP | cytosol | 3.5.4.13 | cff:CFF8240_1566 | -
Dudp Phosphotransferase | ATP + dUDP <-> dUTP + ADP | cytosol | 2.7.4.6 | cff:CFF8240_0233 | -
Dutp Pyrophosphatase | H2O + dUTP -> PPi + 2 H+ + dUMP | cytosol | 3.6.1.19, 3.6.1.23 | cft:CFF04554_0274 | -
5'-Nucleotidase (Dump) | dUMP + H2O -> Deoxyuridine + Phosphate | cytosol | 3.1.3.5 | fsa:C5Q98_00870 or cff:CFF8240_0325 or cff:CFF8240_1753 or mdv:C5Q96_06450 | -
5,10-Methylenetetrahydrofolate,Nadph:Dump C-Methyltransferase | 5-10-Methylenetetrahydrofolate + dUMP + FADH2 <-> FAD + Tetrahydrofolate + dTMP | cytosol | 2.1.1.148 | cff:CFF8240_1800 | -
5'-nucleotidase (dTMP) | dTMP + H2O -> Thymidine + Phosphate | cytosol | 3.1.3.35, 3.1.3.5 | fsa:C5Q98_00870 or cff:CFF8240_0325 or cff:CFF8240_1753 or mdv:C5Q96_06450 | -
Thymidylate Kinase | ATP + H+ + dTMP <-> ADP + dTDP | cytosol | 2.7.4.12, 2.7.4.13, 2.7.4.9 | cft:CFF04554_0896 | -
Dtdp Phosphotransferase | dTDP + ATP <-> ADP + TTP | cytosol | 2.7.4.6 | cff:CFF8240_0233 | -
ATP:dUMP phosphotransferase | ATP + H+ + dUMP <-> ADP + dUDP | cytosol | 2.7.4.4, 2.7.4.9 | cft:CFF04554_0896 | -
2'-Deoxyuridine 5'-diphosphate:oxidized-thioredoxin | UDP + trdrd <-> dUDP + H2O + trdox | cytosol | 1.17.4.1 | cff:CFF8240_1820 or fma:FMG_1316 or cff:CFF8240_0029 | -
2'-Deoxycytidine diphosphate:oxidized-thioredoxin 2'-oxidoreductase | CDP + trdrd <-> dCDP + H2O + trdox | cytosol | 1.17.4.1 | cff:CFF8240_1820 or fma:FMG_1316 or cff:CFF8240_0029 | -
Thioredoxin Reductase (Nadph) | NADPH + H+ + trdox <-> NADP + trdrd | cytosol | 1.6.4.5, 1.8.1.9 | cff:CFF8240_0635 or cff:CFF8240_0296 or txy:Thexy_0250 or mkn:MKAN_27165 | -
Deoxythymidine Triphosphate:Dna Deoxynucleotidyltransferase (Dna-Directed) | PPi -> TTP | cytosol | 2.7.7.7 | rgn:RGna_12450 or cff:CFF8240_0863 or tba:TERMP_01623 or cfv:CFVI03293_1127 or eti:RSTT_250 or cff:CFF8240_0229 or rbar:AWN76_001780 or cfv:CFVI03293_1111 or cff:CFF8240_0002 or mpz:Marpi_0070 or cft:CFF04554_1267 or cft:CFF04554_1435 | -
OPRT | PPi + H+ + Orotidylic acid <-> PRPP + Orotate | cytosol | 2.4.2.10 | acou:A5CBH24_14940 or cff:CFF8240_1780 | -
UMP diphosphorylase | Uracil + PRPP -> PPi + H+ + UMP | cytosol | 2.4.2.9 | cff:CFF8240_1559 | -
(S)-dihydroorotate:quinone oxidoreductase | S-Dihydroorotate + Chinone <-> Orotate + Quinol | cytosol | 1.3.5.2 | cff:CFF8240_0786 | -
(S)-Dihydroorotate:Nad+ Oxidoreductase | NAD + S-Dihydroorotate <-> NADH + H+ + Orotate | cytosol | 1.3.1.14, 1.3.3.2 | paa:Paes_0553 | -
5'-Nucleotidase (Dcmp) | dCMP + H2O -> Deoxycytidine + Phosphate | cytosol | 3.1.3.-, 3.1.3.5 | fsa:C5Q98_00870 or cff:CFF8240_0325 or cff:CFF8240_1753 or mdv:C5Q96_06450 | -
CARBPSYN-RXN | H2O + 2 ATP + L-Glutamine + H2CO3 -> Carbamoylphosphate + 2 ADP + Phosphate + L-Glutamate + 2 H+ | cytosol | 6.3.5.5 | cff:CFF8240_0319 or haxi:HAALTHF_04080n or cff:CFF8240_0647 or cff:CFF8240_0374 or ctc:CTC_01706 | -
ASPCARBTRANS-RXN | L-Aspartate + Carbamoylphosphate -> N-Carbamoyl-L-aspartate + Phosphate + H+ | cytosol | 2.1.3.2 | cff:CFF8240_1475 | -
Dihydroorotase | H+ + N-Carbamoyl-L-aspartate <-> H2O + S-Dihydroorotate | cytosol | 3.5.2.3 | cft:CFF04554_1491 | -
UTP:RNA uridylyltransferase | PPi -> UTP | cytosol | 2.7.7.48, 2.7.7.52, 2.7.7.6 | cff:CFF8240_1314 or cff:CFF8240_1213 or cff:CFF8240_0059 or cff:CFF8240_1316 | -
Uridine triphosphate pyrophosphohydrolase | H2O + UTP -> PPi + 2 H+ + UMP | cytosol | 3.6.1.19, 3.6.1.8 | nah:F5544_28270 | -
ATP:UDP phosphotransferase | ATP + UDP <-> ADP + UTP | cytosol | 2.7.4.6 | cff:CFF8240_0233 | -
CTP aminohydrolase | H2O + CTP + H+ <-> NH3 + UTP | cytosol | 3.5.4.13 | cff:CFF8240_1566 | -
CTP synthase | H2O + ATP + L-Glutamine + UTP -> ADP + Phosphate + L-Glutamate + CTP + 2 H+ | cytosol | 6.3.4.2 | hhm:BN341_18130 or cff:CFF8240_1754 | -
Ctp Diphosphohydrolase (Diphosphate-Forming) | CTP + H2O -> PPi + CMP + 2 H+ | cytosol | 3.6.1.-, 3.6.1.65, 3.6.1.8 | nah:F5544_28270 | -
ATP:CDP phosphotransferase | ATP + CDP <-> ADP + CTP | cytosol | 2.7.4.6 | cff:CFF8240_0233 | -
Utp:Ammonia Ligase (Adp-Forming) | ATP + NH3 + UTP -> ADP + Phosphate + CTP + 2 H+ | cytosol | 6.3.4.2 | hhm:BN341_18130 or cff:CFF8240_1754 | -
Ctp:Rna Cytidylyltransferase (Dna-Directed) | PPi -> CTP | cytosol | 2.7.7.48, 2.7.7.6 | cff:CFF8240_1314 or cff:CFF8240_1213 or cff:CFF8240_0059 or cff:CFF8240_1316 | -
3-Hydroxypropionate:Nadp+ Oxidoreductase | Hydracrylic acid + NADP <-> 3-Oxopropanoate + NADPH + H+ | cytosol | 1.1.1.-, 1.1.1.298 | cft:CFF04554_0975 | -
Udpglucose Pyrophosphohydrolase | H2O + UDP-glucose -> 2 H+ + Glucose-1-phosphate + UMP | cytosol | 3.6.1.45, 3.6.1.8, 3.6.1.9 | nah:F5544_28270 | -
Atp:2'-Deoxy-5-Hydroxymethylcytidine-5'-Diphosphate Phosphotransferase | 2'-Deoxy-5-hydroxymethylcytidine-5'-diphosphate + ATP <-> 2'-Deoxy-5-hydroxymethylcytidine-5'-triphosphate + ADP | cytosol | 2.7.4.6 | cff:CFF8240_0233 | -
Polyribonucleotide:Phosphate Uridylyltransferase | Phosphate -> UDP | cytosol | 2.7.7.8 | cff:CFF8240_1257 | -
Polyribonucleotide:Phosphate Cytidylyltransferase | Phosphate -> CDP | cytosol | 2.7.7.8 | cff:CFF8240_1257 | -
Cytidine-5'-Monophosphate Phosphohydrolase | H2O + CMP -> Cytidine + Phosphate | cytosol | 3.1.3.5, 3.1.3.91 | cff:CFF8240_0325 or cff:CFF8240_1753 or mdv:C5Q96_06450 | -
5-Methylcytosine aminohydrolase | 5-Methylcytosine + H2O + H+ <-> Thymine + NH3 | cytosol | 3.5.4.1 | loki:Lokiarch_40350 | -
Cytosine aminohydrolase | Cytosine + H2O + H+ -> NH3 + Uracil | cytosol | 3.5.4.1 | loki:Lokiarch_40350 | -

Subsystem: Pyrimidine metabolism